AGORA2 Streptococcus salivarius SK126: Citric acid cycle
Organism: Streptococcus salivarius SK126
8 reactions and 7 genes.

1. ATP-Citrate Lyase (ACITL), EC 2.3.3.8, 4.1.3.6
   ATP + Citrate + CoA => Acetyl-CoA + ADP + Oxaloacetate + phosphate  (cytosol)
   Genes: WP_002883797.1

2. Oxaloacetate synthase, reversible (OAASr), EC 2.3.3.1, 2.3.3.3, 4.1.3.7
   Citrate + CoA + H+ <=> Acetyl-CoA + H2O + Oxaloacetate  (cytosol)
   Genes: 596322.3.464.peg

3. ITP oxaloacetate carboxy lyase adding ITP phosphoenolpyruvate forming, irreversible (OAACLi)
   ITP(3-) + Oxaloacetate => CO2 + IDP(3-) + Phosphoenolpyruvate  (cytosol)
   Genes: STRSA0001_RS05765 or WP_004182014.1

4. aconitase (half-reaction A, Citrate hydro-lyase) (ACONTa), EC 4.2.1.3
   Citrate <=> cis-Aconitate + H2O  (cytosol)
   Genes: unknown gene and (STRSA0001_RS02550 or WP_002884007.1)

5. aconitase (half-reaction B, Isocitrate hydro-lyase) (ACONTb), EC 4.2.1.3
   cis-Aconitate + H2O <=> Isocitrate  (cytosol)
   Genes: unknown gene and (STRSA0001_RS02550 or WP_002884007.1)

6. Isocitrate Dehydrogenase (NADP) (ICDHy), EC 1.1.1.42
   Isocitrate + NADP+ => 2-Oxoglutarate + CO2 + NADPH  (cytosol)
   Genes: 596322.3.463_7.peg

7. fumarate reductase (FRD3), EC 1.3.99.1
   2-Demethylmenaquinol 8 + Fumarate => 2-Demethylmenaquinone 8 + Succinate  (cytosol)

8. fumarate reductase (FRD7), EC 1.3.99.1
   Fumarate + Ubiquinol-8 => Ubiquinone-8 + Succinate  (cytosol)

Genes: WP_002883797.1, STRSA0001_RS02550, WP_002884007.1, 596322.3.463_7.peg, STRSA0001_RS05765, WP_004182014.1, 596322.3.464.peg